A KEGG organism pathway
Organism: Acetobacter pasteurianus 386B (Prokaryotes > Bacteria > Alphaproteobacteria > Acetobacter) (part 5 of 6)
Genes are placed on KEGG's reference pathway by orthology. The organism may not use every step.

Further reactions
- Ubiquinone + NADH + H+ => Ubiquinol + NAD+. Ubiquinone + NADH + H+ + 4 H+ <=> Ubiquinol + NAD+ + 4 H+ (R11945, EC 7.1.1.2). Catalysed by NADH-quinone oxidoreductase subunit A: nuoA (APA386B_567); NADH-quinone oxidoreductase subunit B: nuoB (APA386B_566); NADH-quinone oxidoreductase subunit C: nuoC (APA386B_565); NADH-quinone oxidoreductase subunit D: nuoD (APA386B_564); NADH-quinone oxidoreductase subunit F: nuoF (APA386B_563); NADH-quinone oxidoreductase subunit G: nuoG (APA386B_562); NADH-quinone oxidoreductase subunit H: nuoH (APA386B_561); NADH-quinone oxidoreductase subunit I: nuoI (APA386B_560); NADH-quinone oxidoreductase subunit J: nuoJ (APA386B_559); NADH-quinone oxidoreductase subunit K: nuoK (APA386B_558); NADH-quinone oxidoreductase subunit L: nuoL (APA386B_557); NADH-quinone oxidoreductase subunit M: nuoM (APA386B_2247); NADH-quinone oxidoreductase subunit N: nuoN (APA386B_556).
- D-Ribose 5-phosphate <=> 5-Phospho-alpha-D-ribose 1-diphosphate. ATP + D-Ribose 5-phosphate <=> AMP + 5-Phospho-alpha-D-ribose 1-diphosphate (R01049, EC 2.7.6.1). Catalysed by ribose-phosphate pyrophosphokinase: prs (APA386B_1894).
- 2-Oxoadipate <=> Glutaryl-CoA. 2-Oxoadipate + CoA + NAD+ <=> Glutaryl-CoA + CO2 + NADH + H+ (R01933, EC 1.2.1.-). Catalysed by dihydrolipoyl dehydrogenase: sucC, lpdA; 2-oxoglutarate dehydrogenase E2 component (dihydrolipoamide succinyltransferase): sucB.
- Malonyl-[acyl-carrier protein] + Hexadecanoyl-[acp] <=> 3-Oxostearoyl-[acp]. Hexadecanoyl-[acp] + Malonyl-[acyl-carrier protein] <=> 3-Oxostearoyl-[acp] + Acyl-carrier protein + CO2 (R07762, EC 2.3.1.179). Catalysed by 3-oxoacyl-[acyl-carrier-protein] synthase II: fabF.
- 3-Oxostearoyl-[acp] <=> (3R)-3-Hydroxyoctadecanoyl-[acyl-carrier protein]. 3-Oxostearoyl-[acp] + NADPH + H+ <=> (3R)-3-Hydroxyoctadecanoyl-[acyl-carrier protein] + NADP+ (R07763, EC 1.1.1.100). Catalysed by 3-oxoacyl-[acyl-carrier protein] reductase: fabG.
- (3R)-3-Hydroxyoctadecanoyl-[acyl-carrier protein] <=> (2E)-Octadecenoyl-[acp]. (3R)-3-Hydroxyoctadecanoyl-[acyl-carrier protein] <=> (2E)-Octadecenoyl-[acp] + H2O (R07764, EC 2.3.1.-, 4.2.1.-). Catalysed by 3-hydroxyacyl-[acyl-carrier-protein] dehydratase: fabZ.
- (2E)-Octadecenoyl-[acp] <=> Octadecanoyl-[acyl-carrier protein]. (2E)-Octadecenoyl-[acp] + NADH + H+ <=> Octadecanoyl-[acyl-carrier protein] + NAD+ (R07765, EC 1.3.1.9). Catalysed by enoyl-[acyl-carrier protein] reductase I: fabI.
- Retinol <=> Retinal. Retinol + NAD+ <=> Retinal + NADH + H+ (R02124, EC 1.1.1.1). Catalysed by S-(hydroxymethyl)glutathione dehydrogenase / alcohol dehydrogenase: adhC (APA386B_105), adhC (APA386B_1P92); alcohol dehydrogenase, propanol-preferring: adh (APA386B_1507), adh (APA386B_2362).
- CoA <=> Acyl-carrier protein. CoA + Apo-[acyl-carrier protein] <=> Adenosine 3',5'-bisphosphate + Acyl-carrier protein (R01625, EC 2.7.8.7). Catalysed by holo-[acyl-carrier protein] synthase: acpS (APA386B_2147).
- Pantetheine 4'-phosphate <=> Dephospho-CoA. Dephospho-CoA + H2O <=> Pantetheine 4'-phosphate + AMP (R03036, EC 3.6.1.9). Catalysed by nucleoside triphosphate diphosphatase: mazG (APA386B_1817).
- 3-Oxopropanoate <=> beta-Alanine. L-Alanine + 3-Oxopropanoate <=> Pyruvate + beta-Alanine (R00907, EC 2.6.1.18). Catalysed by beta-alanine--pyruvate transaminase: bioA (APA386B_1021).
- 3-Oxopropanoate <=> beta-Alanine. beta-Alanine + 2-Oxoglutarate <=> 3-Oxopropanoate + L-Glutamate (R00908, EC 2.6.1.19). Catalysed by 4-aminobutyrate aminotransferase / (S)-3-amino-2-methylpropionate transaminase / 5-aminovalerate transaminase: gabT.
- Propanoyl-CoA <=> Propanoyl phosphate. Propanoyl-CoA + Orthophosphate <=> Propanoyl phosphate + CoA (R00921, EC 2.3.1.8). Catalysed by phosphate acetyltransferase: pta.
- 2,5-Dichloro-4-oxohex-2-enedioate <=> 2,5-Dichloro-carboxymethylenebut-2-en-4-olide. 2,5-Dichloro-carboxymethylenebut-2-en-4-olide + H2O <=> 2,5-Dichloro-4-oxohex-2-enedioate (R06835, EC 3.1.1.45). Catalysed by carboxymethylenebutenolidase: APA386B_725.
- L-Glutamate <=> L-Glutamine. L-Glutamine + H2O <=> L-Glutamate + Ammonia (R00256, EC 3.5.1.2, 6.3.5.5). Catalysed by carbamoyl-phosphate synthase large subunit: carB; carbamoyl-phosphate synthase small subunit: carA; phosphoribosylformylglycinamidine synthase subunit PurQ / glutaminase: purQ.
- L-Glutamate <=> D-Glutamate (R00260, EC 5.1.1.3). Catalysed by glutamate racemase: murI (APA386B_2581).
- 2-Oxoglutarate <=> L-Glutamate. 2 L-Glutamate + NADP+ <=> L-Glutamine + 2-Oxoglutarate + NADPH + H+ (R00114, EC 1.4.1.13). Catalysed by glutamate synthase (NADPH) large chain: gltB; glutamate synthase (NADPH) small chain: gltD.
- L-Glutamate <=> (S)-1-Pyrroline-5-carboxylate. (S)-1-Pyrroline-5-carboxylate + NAD+ + 2 H2O <=> L-Glutamate + NADH + H+ (R00707, EC 1.2.1.88). Catalysed by RHH-type transcriptional regulator, proline utilization regulon repressor / proline dehydrogenase / delta 1-pyrroline-5-carboxylate dehydrogenase: putA.
- (4R)-4-Hydroxy-2-oxoglutarate <=> L-erythro-4-Hydroxyglutamate. L-erythro-4-Hydroxyglutamate + 2-Oxoglutarate <=> (4R)-4-Hydroxy-2-oxoglutarate + L-Glutamate (R05052, EC 2.6.1.1). Catalysed by aspartate aminotransferase: aatA.
- L-erythro-4-Hydroxyglutamate <=> L-1-Pyrroline-3-hydroxy-5-carboxylate. L-1-Pyrroline-3-hydroxy-5-carboxylate + NAD+ + 2 H2O <=> L-erythro-4-Hydroxyglutamate + NADH + H+ (R04444, EC 1.2.1.88). Catalysed by RHH-type transcriptional regulator, proline utilization regulon repressor / proline dehydrogenase / delta 1-pyrroline-5-carboxylate dehydrogenase: putA.
- L-erythro-4-Hydroxyglutamate <=> L-1-Pyrroline-3-hydroxy-5-carboxylate. L-1-Pyrroline-3-hydroxy-5-carboxylate + NADP+ + 2 H2O <=> L-erythro-4-Hydroxyglutamate + NADPH + H+ (R04445, EC 1.2.1.88). Catalysed by RHH-type transcriptional regulator, proline utilization regulon repressor / proline dehydrogenase / delta 1-pyrroline-5-carboxylate dehydrogenase: putA.
- L-erythro-4-Hydroxyglutamate <=> L-4-Hydroxyglutamate semialdehyde. L-erythro-4-Hydroxyglutamate + NADH + H+ <=> L-4-Hydroxyglutamate semialdehyde + NAD+ + H2O (R05051, EC 1.2.1.88). Catalysed by RHH-type transcriptional regulator, proline utilization regulon repressor / proline dehydrogenase / delta 1-pyrroline-5-carboxylate dehydrogenase: putA.
- Glycolaldehyde <=> Glycolate. Glycolaldehyde + NAD+ + H2O <=> Glycolate + NADH + H+ (R01333, EC 1.2.1.21). Catalysed by lactaldehyde dehydrogenase / glycolaldehyde dehydrogenase: aldA (APA386B_1946).
- Glycine <=> L-Threonine. L-Threonine <=> Glycine + Acetaldehyde (R00751, EC 4.1.2.48). Catalysed by threonine aldolase: ltaE (APA386B_1852).
- alpha-Aminopropiononitrile <=> Alanine. alpha-Aminopropiononitrile + 2 H2O <=> Alanine + Ammonia (R03542, EC 3.5.5.1). Catalysed by nitrilase: nitA (APA386B_1P14).
- gamma-Amino-gamma-cyanobutanoate <=> Glutamate. gamma-Amino-gamma-cyanobutanoate + 2 H2O <=> Glutamate + Ammonia (R01887, EC 3.5.5.1). Catalysed by nitrilase: nitA.
- Acetate <=> Acetyl adenylate. ATP + Acetate <=> Diphosphate + Acetyl adenylate (R00316, EC 6.2.1.1). Catalysed by acetyl-CoA synthetase: acs, acsA.
- Acetyl adenylate <=> Acetyl-CoA. Acetyl adenylate + CoA <=> AMP + Acetyl-CoA (R00236, EC 6.2.1.1). Catalysed by acetyl-CoA synthetase: acs, acsA.
- Acetaldehyde <=> Acetate. Acetaldehyde + NAD+ + H2O <=> Acetate + NADH + H+ (R00710, EC 1.2.1.3). Catalysed by aldehyde dehydrogenase (NAD+): APA386B_909.
- alpha-D-Ribose 1,2-cyclic phosphate 5-phosphate <=> D-Ribose 1,5-bisphosphate. alpha-D-Ribose 1,2-cyclic phosphate 5-phosphate + H2O <=> D-Ribose 1,5-bisphosphate (R10205, EC 3.1.4.55). Catalysed by phosphoribosyl 1,2-cyclic phosphate phosphodiesterase: phnP (APA386B_2669).
- (S)-Lactate <=> Lactoyl-CoA. Lactoyl-CoA + Propanoate <=> (S)-Lactate + Propanoyl-CoA (R01449, EC 2.8.3.1). Catalysed by propionate CoA-transferase: pct (APA386B_2066).
- Methylglyoxal <=> Pyruvate. Methylglyoxal + NAD+ + H2O <=> Pyruvate + NADH + H+ (R00203, EC 1.2.1.22). Catalysed by lactaldehyde dehydrogenase / glycolaldehyde dehydrogenase: aldA.
- Pyruvate <=> (R)-Lactate. (R)-Lactate + 2 Ferricytochrome c <=> Pyruvate + 2 Ferrocytochrome c + 2 H+ (R00197, EC 1.1.2.4). Catalysed by D-lactate dehydrogenase (cytochrome): glcD (APA386B_1053).
- Pyruvate <=> (R)-Lactate. (R)-Lactate + NAD+ <=> Pyruvate + NADH + H+ (R00704, EC 1.1.1.28). Catalysed by D-lactate dehydrogenase (quinone): dld (APA386B_910).
- Pyruvate <=> L-Cysteine. L-Cysteine + H2O <=> Hydrogen sulfide + Pyruvate + Ammonia (R00782, EC 4.4.1.13). Catalysed by cysteine-S-conjugate beta-lyase: metC.
- L-Cystine <=> Thiocysteine. L-Cystine + H2O <=> Pyruvate + Ammonia + Thiocysteine (R02408, EC 4.4.1.13). Catalysed by cysteine-S-conjugate beta-lyase: metC.
- L-Cysteate <=> 3-Sulfopyruvate. L-Cysteate + 2-Oxoglutarate <=> 3-Sulfopyruvate + L-Glutamate (R02433, EC 2.6.1.1). Catalysed by aspartate aminotransferase: aatA.
- D-Alanine <=> D-Alanyl-D-alanine. ATP + 2 D-Alanine <=> ADP + Orthophosphate + D-Alanyl-D-alanine (R01150, EC 6.3.2.4). Catalysed by D-alanine-D-alanine ligase: ddl (APA386B_806).
- Pyruvate <=> Mercaptopyruvate. Mercaptopyruvate + Thioredoxin <=> Hydrogen sulfide + Pyruvate + Thioredoxin disulfide (R03105, EC 2.8.1.2). Catalysed by thiosulfate/3-mercaptopyruvate sulfurtransferase: APA386B_1860, sseA (APA386B_2715).
- Pyruvate <=> Acetate. Pyruvate + Ubiquinone + H2O <=> Acetate + Ubiquinol + CO2 (R03145, EC 1.2.5.1). Catalysed by pyruvate dehydrogenase (quinone): poxB (APA386B_954).
- 3-Sulfinylpyruvate <=> 3-Sulfino-L-alanine. 3-Sulfino-L-alanine + 2-Oxoglutarate <=> 3-Sulfinylpyruvate + L-Glutamate (R02619, EC 2.6.1.1). Catalysed by aspartate aminotransferase: aatA.
- 3-Sulfino-L-alanine <=> Sulfur dioxide. 3-Sulfino-L-alanine <=> L-Alanine + Sulfur dioxide (R00863, EC 4.1.1.12). Catalysed by aspartate 4-decarboxylase: asdA (APA386B_1928), APA386B_482.
- L-Cysteine + [Enzyme]-cysteine <=> [Enzyme]-S-sulfanylcysteine. [Enzyme]-cysteine + L-Cysteine <=> [Enzyme]-S-sulfanylcysteine + L-Alanine (R07460, EC 2.8.1.7). Catalysed by cysteine desulfurase: nifS (APA386B_1407), nifS (APA386B_1408).
- Pyruvate <=> (R)-Lactate. (R)-Lactate + Quinone <=> Pyruvate + Hydroquinone (R11591, EC 1.1.5.12). Catalysed by D-lactate dehydrogenase (quinone): dld.
- Mercaptopyruvate <=> L-Cysteine. L-Cysteine + 2-Oxoglutarate <=> Mercaptopyruvate + Glutamate (R00896, EC 2.6.1.1). Catalysed by aspartate aminotransferase: aatA.
- Phosphoenolpyruvate <=> Pyruvate. Nucleoside triphosphate + Pyruvate <=> NDP + Phosphoenolpyruvate (R02320, EC 2.7.1.40). Catalysed by pyruvate kinase: pykA.
- 2-Oxoglutarate <=> Succinyl-CoA. 2-Oxoglutarate + CoA + NAD+ <=> Succinyl-CoA + CO2 + NADH + H+ (R08549, EC 1.2.1.105). Catalysed by 2-oxoglutarate dehydrogenase E1 component: sucA; dihydrolipoyl dehydrogenase: sucC, lpdA; 2-oxoglutarate dehydrogenase E2 component (dihydrolipoamide succinyltransferase): sucB.
- D-Glutamate <=> D-Glutamine. D-Glutamine + H2O <=> D-Glutamate + Ammonia (R01579, EC 3.5.1.2). Catalysed by phosphoribosylformylglycinamidine synthase subunit PurQ / glutaminase: purQ.
- Succinate semialdehyde <=> 2,4-Dihydroxyhept-2-enedioate. Succinate semialdehyde + Pyruvate <=> 2,4-Dihydroxyhept-2-enedioate (R01647, EC 4.1.2.52). Catalysed by 4-hydroxy-2-oxoheptanedioate aldolase: hpcH (APA386B_206).
- (S)-Methylmalonate semialdehyde <=> Propanoyl-CoA. (S)-Methylmalonate semialdehyde + CoA + NAD+ <=> Propanoyl-CoA + CO2 + NADH + H+ (R00935, EC 1.2.1.27). Catalysed by malonate-semialdehyde dehydrogenase (acetylating) / methylmalonate-semialdehyde dehydrogenase: mmsA.
- (S)-Methylmalonate semialdehyde <=> Methylmalonate. (S)-Methylmalonate semialdehyde + NAD+ + H2O <=> Methylmalonate + NADH + H+ (R03869, EC 1.2.1.3). Catalysed by aldehyde dehydrogenase (NAD+): APA386B_909.
- (S)-Methylmalonate semialdehyde <=> L-3-Aminoisobutanoate. L-Alanine + (S)-Methylmalonate semialdehyde <=> Pyruvate + L-3-Aminoisobutanoate (R04187, EC 2.6.1.18). Catalysed by beta-alanine--pyruvate transaminase: bioA.
- (S)-Methylmalonate semialdehyde <=> L-3-Aminoisobutanoate. L-3-Aminoisobutanoate + 2-Oxoglutarate <=> (S)-Methylmalonate semialdehyde + L-Glutamate (R04188, EC 2.6.1.22). Catalysed by 4-aminobutyrate aminotransferase / (S)-3-amino-2-methylpropionate transaminase / 5-aminovalerate transaminase: gabT.
- D-Phenylalanine <=> Phenylpyruvate. D-Phenylalanine + H2O + Quinone <=> Phenylpyruvate + Ammonia + Hydroquinone (R01374, EC 1.4.5.1). Catalysed by D-amino-acid dehydrogenase: dadA (APA386B_1309), dadA (APA386B_2119).
- Phenylacetic acid <=> Phenylacetaldehyde. Phenylacetaldehyde + NAD+ + H2O <=> Phenylacetic acid + NADH + H+ (R02536, EC 1.2.1.39). Catalysed by phenylacetaldehyde dehydrogenase: feaB (APA386B_1069).
- L-Phenylalanine <=> Phenethylamine. L-Phenylalanine <=> Phenethylamine + CO2 (R00699, EC 4.1.1.28). Catalysed by aromatic-L-amino-acid/L-tryptophan decarboxylase: APA386B_2630.
- 4-Hydroxyphenylacetaldehyde <=> 4-Hydroxyphenylacetate. 4-Hydroxyphenylacetaldehyde + NAD+ + H2O <=> 4-Hydroxyphenylacetate + NADH + H+ (R02695, EC 1.2.1.39). Catalysed by phenylacetaldehyde dehydrogenase: feaB.
- GTP <=> GMP. GTP + H2O <=> GMP + Diphosphate (R00426, EC 3.6.1.9). Catalysed by nucleoside triphosphate diphosphatase: mazG.
- GTP <=> Guanosine 3'-diphosphate 5'-triphosphate. ATP + GTP <=> AMP + Guanosine 3'-diphosphate 5'-triphosphate (R00429, EC 2.7.6.5). Catalysed by GTP diphosphokinase / guanosine-3',5'-bis(diphosphate) 3'-diphosphatase: APA386B_2146.
- Guanosine 3'-diphosphate 5'-triphosphate <=> Guanosine 3',5'-bis(diphosphate). Guanosine 3'-diphosphate 5'-triphosphate + H2O <=> Guanosine 3',5'-bis(diphosphate) + Orthophosphate (R03409, EC 3.6.1.11, 3.6.1.40). Catalysed by exopolyphosphatase: gppA (APA386B_2384); exopolyphosphatase / guanosine-5'-triphosphate,3'-diphosphate pyrophosphatase: gppA (APA386B_2384), ppx (APA386B_354).
- Guanosine 3',5'-bis(diphosphate) <=> GDP. Guanosine 3',5'-bis(diphosphate) + H2O <=> GDP + Diphosphate (R00336, EC 3.1.7.2). Catalysed by GTP diphosphokinase / guanosine-3',5'-bis(diphosphate) 3'-diphosphatase: APA386B_2146.
- GDP <=> GTP. GTP + Pyruvate <=> GDP + Phosphoenolpyruvate (R00430, EC 2.7.1.40). Catalysed by pyruvate kinase: pykA.
- GTP <=> 3',5'-Cyclic GMP. GTP <=> 3',5'-Cyclic GMP + Diphosphate (R00434, EC 4.6.1.1). Catalysed by adenylate cyclase: APA386B_2385.
- Guanine <=> GMP. GMP + Diphosphate <=> Guanine + 5-Phospho-alpha-D-ribose 1-diphosphate (R01229, EC 2.4.2.22). Catalysed by xanthine phosphoribosyltransferase: gpt (APA386B_697).
- Xanthine <=> Xanthosine 5'-phosphate. Xanthosine 5'-phosphate + Diphosphate <=> Xanthine + 5-Phospho-alpha-D-ribose 1-diphosphate (R02142, EC 2.4.2.22). Catalysed by xanthine phosphoribosyltransferase: gpt.
- dGTP <=> dGMP. dGTP + H2O <=> dGMP + Diphosphate (R01855, EC 3.6.1.-). Catalysed by XTP/dITP diphosphohydrolase: rdgB (APA386B_1548).
- dGTP <=> Deoxyguanosine. dGTP + H2O <=> Deoxyguanosine + Triphosphate (R01856, EC 3.1.5.1). Catalysed by dGTPase: APA386B_977.
- Tetrahydrofolate <=> 10-Formyltetrahydrofolate. 10-Formyltetrahydrofolate + H2O <=> Formate + Tetrahydrofolate (R00944, EC 3.5.1.10). Catalysed by formyltetrahydrofolate deformylase: purU (APA386B_2048).
- Folinic acid <=> 5,10-Methenyltetrahydrofolate. ATP + Folinic acid + H+ <=> ADP + Orthophosphate + 5,10-Methenyltetrahydrofolate (R02301, EC 6.3.3.2). Catalysed by 5-formyltetrahydrofolate cyclo-ligase: APA386B_1748.
- Tetrahydrofolate <=> 10-Formyltetrahydrofolate. L-Methionyl-tRNA + 10-Formyltetrahydrofolate <=> Tetrahydrofolate + N-Formylmethionyl-tRNA (R03940, EC 2.1.2.9). Catalysed by methionyl-tRNA formyltransferase: fmt (APA386B_2175).
- Tetrahydrofolate <=> 5,10-Methenyltetrahydrofolate. 5'-Phosphoribosylglycinamide + 5,10-Methenyltetrahydrofolate + H2O <=> 5'-Phosphoribosyl-N-formylglycinamide + Tetrahydrofolate (R04326, EC 2.1.2.2). Catalysed by phosphoribosylglycinamide formyltransferase 1: purN.
- Thiosulfate <=> Sulfite. Thiosulfate + Cyanide ion <=> Sulfite + Thiocyanate (R01931, EC 2.8.1.1). Catalysed by thiosulfate/3-mercaptopyruvate sulfurtransferase: APA386B_1860, sseA.
- Adenosine <=> Adenine. Adenosine + Orthophosphate <=> Adenine + alpha-D-Ribose 1-phosphate (R01561, EC 2.4.2.1). Catalysed by purine-nucleoside/S-methyl-5'-thioadenosine phosphorylase / adenosine deaminase: APA386B_1140.
- AMP <=> Adenine. AMP + Diphosphate <=> Adenine + 5-Phospho-alpha-D-ribose 1-diphosphate (R00190, EC 2.4.2.7). Catalysed by adenine phosphoribosyltransferase: apt (APA386B_1569).
- ATP <=> AMP. ATP + H2O <=> AMP + Diphosphate (R00087, EC 3.6.1.9). Catalysed by nucleoside triphosphate diphosphatase: mazG.
- ATP <=> 3',5'-Cyclic AMP. ATP <=> 3',5'-Cyclic AMP + Diphosphate (R00089, EC 4.6.1.1). Catalysed by adenylate cyclase: APA386B_2385.
- dATP <=> dADP. dATP + Pyruvate <=> dADP + Phosphoenolpyruvate (R01138, EC 2.7.1.40). Catalysed by pyruvate kinase: pykA.
- dADP <=> dAMP. ATP + dAMP <=> ADP + dADP (R01547, EC 2.7.4.3). Catalysed by adenylate kinase: adk.
- Methanesulfonic acid <=> Sulfite. Methanesulfonic acid + Reduced FMN + Oxygen <=> FMN + Sulfite + H2O + Formaldehyde (R10206, EC 1.14.14.34, 1.14.14.5). Catalysed by alkanesulfonate monooxygenase: ssuD (APA386B_268).
- Cob(I)yrinate a,c diamide <=> Adenosyl cobyrinate a,c diamide. Cob(I)yrinate a,c diamide + ATP <=> Adenosyl cobyrinate a,c diamide + Triphosphate (R05220, EC 2.5.1.17). Catalysed by cob(I)alamin adenosyltransferase: pduO; cob(I)alamin adenosyltransferase: btuR.
- 1-(5'-Phosphoribosyl)-5-amino-4-imidazolecarboxamide <=> 5-Amino-4-imidazolecarboxyamide. 1-(5'-Phosphoribosyl)-5-amino-4-imidazolecarboxamide + Diphosphate <=> 5-Amino-4-imidazolecarboxyamide + 5-Phospho-alpha-D-ribose 1-diphosphate (R04378, EC 2.4.2.7). Catalysed by adenine phosphoribosyltransferase: apt.
- Dimethylallyl diphosphate <=> tRNA containing 6-isopentenyladenosine. Dimethylallyl diphosphate + tRNA adenine <=> Diphosphate + tRNA containing 6-isopentenyladenosine (R01122, EC 2.5.1.75). Catalysed by tRNA dimethylallyltransferase: miaA (APA386B_837).
- D-Fructose <=> D-Fructose 6-phosphate. ATP + D-Fructose <=> ADP + D-Fructose 6-phosphate (R00760, EC 2.7.1.4). Catalysed by fructokinase: glcK (APA386B_356).
- D-Fructose 1-phosphate <=> Glycerone phosphate. D-Fructose 1-phosphate <=> Glycerone phosphate + D-Glyceraldehyde (R02568, EC 4.1.2.13). Catalysed by fructose-bisphosphate aldolase, class I: fbaB.
- CTP <=> CMP. CTP + H2O <=> CMP + Diphosphate (R00515, EC 3.6.1.9, 3.6.1.-). Catalysed by nucleoside triphosphate diphosphatase: mazG; nucleoside triphosphate pyrophosphatase: maf (APA386B_1484), maf (APA386B_902).
- CDP <=> CMP. ATP + CMP <=> ADP + CDP (R00512, EC 2.7.4.25). Catalysed by CMP/dCMP kinase: cmk (APA386B_1543).
- dCTP <=> dUTP. dCTP + H2O <=> dUTP + Ammonia (R02325, EC 3.5.4.13). Catalysed by dCTP deaminase: dcd (APA386B_1872).
- dUDP <=> dUMP. ATP + dUMP <=> ADP + dUDP (R02098, EC 2.7.4.9). Catalysed by dTMP kinase: tmk.
- L-Lysine <=> (3S)-3,6-Diaminohexanoate (R00461, EC 5.4.3.2). Catalysed by lysine 2,3-aminomutase: kamA (APA386B_1759).
- Cadaverine <=> 5-Aminopentanal. Cadaverine + H2O + Oxygen <=> 5-Aminopentanal + Ammonia + Hydrogen peroxide (R06740, EC 1.4.3.21). Catalysed by primary-amine oxidase: tynA (APA386B_241).
- L-Pipecolate <=> Delta1-Piperideine-2-carboxylate. L-Pipecolate + NAD+ <=> Delta1-Piperideine-2-carboxylate + NADH + H+ (R02201, EC 1.5.1.1). Catalysed by 1-piperideine-2-carboxylate/1-pyrroline-2-carboxylate reductase [NAD(P)H]: APA386B_2319.
- L-Serine <=> 5,10-Methylenetetrahydromethanopterin. L-Serine + 5,6,7,8-Tetrahydromethanopterin <=> 5,10-Methylenetetrahydromethanopterin + Glycine + H2O (R09099, EC 2.1.2.1). Catalysed by glycine hydroxymethyltransferase: glyA.
- Chitobiose <=> N-Acetyl-D-glucosamine. Chitobiose + H2O <=> 2 N-Acetyl-D-glucosamine (R00022, EC 3.2.1.52). Catalysed by hexosaminidase: APA386B_1916.
- Uroporphyrinogen I <=> Coproporphyrinogen I. Uroporphyrinogen I <=> Coproporphyrinogen I + 4 CO2 (R04972, EC 4.1.1.37). Catalysed by uroporphyrinogen decarboxylase: hemE.
- Heme <=> Heme O. Heme + H2O + trans,trans-Farnesyl diphosphate <=> Heme O + Diphosphate (R07411, EC 2.5.1.141). Catalysed by heme o synthase: ctaB (APA386B_608).
- Heme O <=> Heme A. Heme O + H2O + 2 Acceptor <=> Heme A + 2 Reduced acceptor (R07412, EC 1.17.99.9). Catalysed by heme a synthase: APA386B_1565.
- L-Proline <=> 1-Pyrroline-2-carboxylate. L-Proline + NAD+ <=> 1-Pyrroline-2-carboxylate + NADH + H+ (R01246, EC 1.5.1.1). Catalysed by 1-piperideine-2-carboxylate/1-pyrroline-2-carboxylate reductase [NAD(P)H]: APA386B_2319.
- L-Proline <=> 1-Pyrroline-2-carboxylate. L-Proline + NADP+ <=> 1-Pyrroline-2-carboxylate + NADPH + H+ (R01249, EC 1.5.1.1). Catalysed by 1-piperideine-2-carboxylate/1-pyrroline-2-carboxylate reductase [NAD(P)H]: APA386B_2319.
- Hydroxyproline <=> L-1-Pyrroline-3-hydroxy-5-carboxylate. Hydroxyproline + NAD+ <=> L-1-Pyrroline-3-hydroxy-5-carboxylate + NADH + H+ (R03291, EC 1.5.1.2). Catalysed by pyrroline-5-carboxylate reductase: proC.
- Hydroxyproline <=> L-1-Pyrroline-3-hydroxy-5-carboxylate. Hydroxyproline + NADP+ <=> L-1-Pyrroline-3-hydroxy-5-carboxylate + NADPH + H+ (R03293, EC 1.5.1.2). Catalysed by pyrroline-5-carboxylate reductase: proC.
- alpha-D-Ribose 1-phosphate <=> D-Ribose 5-phosphate (R01057, EC 5.4.2.2). Catalysed by phosphoglucomutase: pgm.
- UMP <=> UTP. UTP + H2O <=> UMP + Diphosphate (R00662, EC 3.6.1.9, 3.6.1.-). Catalysed by nucleoside triphosphate diphosphatase: mazG; nucleoside triphosphate pyrophosphatase: maf.
- UMP <=> Uracil. UMP + Diphosphate <=> Uracil + 5-Phospho-alpha-D-ribose 1-diphosphate (R00966, EC 2.4.2.9). Catalysed by uracil phosphoribosyltransferase: upp (APA386B_699).
- Riboflavin <=> FMN. FMN + H2O <=> Riboflavin + Orthophosphate (R00548, EC 3.1.3.2). Catalysed by 4-phytase / acid phosphatase: appA (APA386B_1808); acid phosphatase (class A): APA386B_444.
- Thiamin diphosphate <=> Thiamin triphosphate. Thiamin diphosphate + ADP <=> Thiamin triphosphate + AMP (R11319, EC 2.7.4.3). Catalysed by adenylate kinase: adk.
- 1-Phosphatidyl-D-myo-inositol <=> Inositol 1-phosphate. 1-Phosphatidyl-D-myo-inositol + H2O <=> Inositol 1-phosphate + 1,2-Diacyl-sn-glycerol (R03332, EC 3.1.4.3). Catalysed by phospholipase C: plcN (APA386B_447).
- Inositol 1-phosphate <=> myo-Inositol. Inositol 1-phosphate + H2O <=> myo-Inositol + Orthophosphate (R01185, EC 3.1.3.25). Catalysed by myo-inositol-1(or 4)-monophosphatase: suhB.
- Menaquinone <=> Menaquinol. Menaquinone + H+ + NADH <=> Menaquinol + NAD+ (R02964, EC 1.6.5.2). Catalysed by NAD(P)H dehydrogenase (quinone): APA386B_778.
- 2-Polyprenyl-6-methoxyphenol <=> 2-Polyprenyl-6-methoxy-1,4-benzoquinone. 2-Polyprenyl-6-methoxyphenol + Oxygen <=> 2-Polyprenyl-6-methoxy-1,4-benzoquinone + H2O (R08773, EC 1.14.13.-). Catalysed by 2-octaprenyl-6-methoxyphenol hydroxylase: ubiH.
- 2-Polyprenyl-6-methoxy-1,4-benzoquinone <=> 2-Polyprenyl-3-methyl-6-methoxy-1,4-benzoquinone. 2-Polyprenyl-6-methoxy-1,4-benzoquinone + S-Adenosyl-L-methionine <=> 2-Polyprenyl-3-methyl-6-methoxy-1,4-benzoquinone + S-Adenosyl-L-homocysteine (R08774). Catalysed by demethylmenaquinone methyltransferase / 2-methoxy-6-polyprenyl-1,4-benzoquinol methylase: ubiE.
- Links Ubiquinol and Ubiquinone. 2 Ubiquinol + Oxygen + 4 H+ <=> 2 Ubiquinone + 2 H2O + 4 H+ (R11325, EC 7.1.1.7). Catalysed by cytochrome bd ubiquinol oxidase subunit I: cydA (APA386B_1011), cydA (APA386B_473); cytochrome bd ubiquinol oxidase subunit II: cydB (APA386B_1010), cydB (APA386B_472).
- Links Ubiquinol and Ubiquinone. 2 Ubiquinol + Oxygen + 8 H+ <=> 2 Ubiquinone + 2 H2O + 8 H+ (R11335, EC 7.1.1.3). Catalysed by cytochrome o ubiquinol oxidase subunit II: cyoA (APA386B_1578); cytochrome o ubiquinol oxidase subunit I: cyoB (APA386B_1579).
- meso-2,6-Diaminoheptanedioate <=> UDP-N-acetylmuramoyl-L-alanyl-gamma-D-glutamyl-meso-2,6-diaminopimelate. ATP + UDP-N-acetylmuramoyl-L-alanyl-D-glutamate + meso-2,6-Diaminoheptanedioate <=> ADP + Orthophosphate + UDP-N-acetylmuramoyl-L-alanyl-gamma-D-glutamyl-meso-2,6-diaminopimelate (R02788, EC 6.3.2.13). Catalysed by UDP-N-acetylmuramoyl-L-alanyl-D-glutamate--2,6-diaminopimelate ligase: murE (APA386B_799).
- UDP-N-acetylmuramoyl-L-alanyl-gamma-D-glutamyl-meso-2,6-diaminopimelate <=> UDP-N-acetylmuramoyl-L-alanyl-D-glutamyl-6-carboxy-L-lysyl-D-alanyl-D-alanine. ATP + UDP-N-acetylmuramoyl-L-alanyl-gamma-D-glutamyl-meso-2,6-diaminopimelate + D-Alanyl-D-alanine <=> ADP + Orthophosphate + UDP-N-acetylmuramoyl-L-alanyl-D-glutamyl-6-carboxy-L-lysyl-D-alanyl-D-alanine (R04617, EC 6.3.2.10). Catalysed by UDP-N-acetylmuramoyl-tripeptide--D-alanyl-D-alanine ligase: murF (APA386B_800).
- UDP-N-acetylmuramoyl-L-alanyl-D-glutamyl-6-carboxy-L-lysyl-D-alanyl-D-alanine <=> Undecaprenyl-diphospho-N-acetylmuramoyl-L-alanyl-D-glutamyl-meso-2,6-diaminopimeloyl-D-alanyl-D-alanine. UDP-N-acetylmuramoyl-L-alanyl-D-glutamyl-6-carboxy-L-lysyl-D-alanyl-D-alanine + di-trans,poly-cis-Undecaprenyl phosphate <=> UMP + Undecaprenyl-diphospho-N-acetylmuramoyl-L-alanyl-D-glutamyl-meso-2,6-diaminopimeloyl-D-alanyl-D-alanine (R05630, EC 2.7.8.13). Catalysed by phospho-N-acetylmuramoyl-pentapeptide-transferase: mraY (APA386B_801).
- Undecaprenyl-diphospho-N-acetylmuramoyl-L-alanyl-D-glutamyl-meso-2,6-diaminopimeloyl-D-alanyl-D-alanine <=> Undecaprenyl-diphospho-N-acetylmuramoyl-(N-acetylglucosamine)-L-alanyl-D-glutamyl-meso-2,6-diaminopimeloyl-D-alanyl-D-alanine. Undecaprenyl-diphospho-N-acetylmuramoyl-L-alanyl-D-glutamyl-meso-2,6-diaminopimeloyl-D-alanyl-D-alanine + UDP-N-acetyl-alpha-D-glucosamine <=> Undecaprenyl-diphospho-N-acetylmuramoyl-(N-acetylglucosamine)-L-alanyl-D-glutamyl-meso-2,6-diaminopimeloyl-D-alanyl-D-alanine + UDP (R05032, EC 2.4.1.227). Catalysed by UDP-N-acetylglucosamine--N-acetylmuramyl-(pentapeptide) pyrophosphoryl-undecaprenol N-acetylglucosamine transferase: murG (APA386B_804).
- UDP-glucose <=> D-Glucose 1-phosphate. UDP-glucose + H2O <=> UMP + D-Glucose 1-phosphate (R00287, EC 3.6.1.9). Catalysed by nucleoside triphosphate diphosphatase: mazG.
- alpha,alpha-Trehalose <=> D-Glucose. alpha,alpha-Trehalose + H2O <=> 2 D-Glucose (R00010, EC 3.2.1.28). Catalysed by alpha,alpha-trehalase: treA (APA386B_104).
- UDP-glucose <=> alpha,alpha'-Trehalose 6-phosphate. UDP-glucose + alpha-D-Glucose 6-phosphate <=> UDP + alpha,alpha'-Trehalose 6-phosphate (R02737, EC 2.4.1.15). Catalysed by trehalose 6-phosphate synthase: otsA (APA386B_1724).
- alpha,alpha'-Trehalose 6-phosphate <=> alpha,alpha-Trehalose. alpha,alpha'-Trehalose 6-phosphate + H2O <=> alpha,alpha-Trehalose + Orthophosphate (R02778, EC 3.1.3.12). Catalysed by trehalose 6-phosphate phosphatase: otsB (APA386B_1723).
- D-Glucuronolactone <=> D-Glucarate. D-Glucuronolactone + NAD+ + 2 H2O <=> D-Glucarate + NADH + H+ (R02957, EC 1.2.1.3). Catalysed by aldehyde dehydrogenase (NAD+): APA386B_909.
- O-Succinyl-L-homoserine <=> L-Homocysteine. O-Succinyl-L-homoserine + Hydrogen sulfide <=> L-Homocysteine + Succinate (R01288, EC 2.5.1.-). Catalysed by O-succinylhomoserine sulfhydrylase: metB (APA386B_753).
- Indole-3-acetaldehyde <=> Indole-3-acetate. Indole-3-acetaldehyde + NAD+ + H2O <=> Indole-3-acetate + NADH + H+ (R02678, EC 1.2.1.3). Catalysed by aldehyde dehydrogenase (NAD+): APA386B_909.
- 3-Indoleacetonitrile <=> Indole-3-acetate. 3-Indoleacetonitrile + 2 H2O <=> Indole-3-acetate + Ammonia (R03093, EC 3.5.5.1). Catalysed by nitrilase: nitA.
- 3,4-Dihydroxyphenylacetaldehyde <=> 3,4-Dihydroxyphenylacetate. 3,4-Dihydroxyphenylacetaldehyde + NAD+ + H2O <=> 3,4-Dihydroxyphenylacetate + NADH + H+ (R03300, EC 1.2.1.39). Catalysed by phenylacetaldehyde dehydrogenase: feaB.
- 3-Hydroxyanthranilate <=> Cinnavalininate. 2 3-Hydroxyanthranilate + 4 Oxygen <=> Cinnavalininate + 2 Superoxide + 2 Hydrogen peroxide + 2 H+ (R02670, EC 1.11.1.6). Catalysed by catalase: katE (APA386B_154).
- Nicotinate D-ribonucleotide <=> Nicotinate. Nicotinate D-ribonucleotide + Diphosphate + ADP + Orthophosphate <=> Nicotinate + 5-Phospho-alpha-D-ribose 1-diphosphate + ATP + H2O + H+ (R01724, EC 6.3.4.21). Catalysed by nicotinate phosphoribosyltransferase: APA386B_822.
- Nicotinate <=> Nicotinamide. Nicotinamide + H2O <=> Nicotinate + Ammonia (R01268, EC 3.5.1.19). Catalysed by nicotinamidase/pyrazinamidase: pncA (APA386B_825).
- Nicotinate D-ribonucleotide <=> Deamino-NAD+. Deamino-NAD+ + H2O <=> AMP + Nicotinate D-ribonucleotide (R03004, EC 3.6.1.9). Catalysed by nucleoside triphosphate diphosphatase: mazG.
- NAD+ <=> NADP+. ATP + NAD+ <=> ADP + NADP+ (R00104, EC 2.7.1.23). Catalysed by NAD+ kinase: ppnK (APA386B_882).
- NAD+ <=> NADP+. NADPH + NAD+ + H+ <=> NADP+ + NADH + H+ (R13176, EC 7.1.1.1). Catalysed by proton-translocating NAD(P)+ transhydrogenase subunit alpha: ptnA (APA386B_1509), pntA (APA386B_1510); proton-translocating NAD(P)+ transhydrogenase subunit beta: pntB (APA386B_1508).
- dGDP <=> dGTP. dGTP + Pyruvate <=> dGDP + Phosphoenolpyruvate (R01858, EC 2.7.1.40). Catalysed by pyruvate kinase: pykA.
- dGDP <=> dGMP. ATP + dGMP <=> ADP + dGDP (R02090, EC 2.7.4.8). Catalysed by guanylate kinase: gmk.
- dCDP <=> dCMP. ATP + dCMP <=> ADP + dCDP (R01665, EC 2.7.4.25). Catalysed by CMP/dCMP kinase: cmk.
- L-Alanine <=> L-Aspartate. L-Aspartate <=> L-Alanine + CO2 (R00397, EC 4.1.1.12). Catalysed by aspartate 4-decarboxylase: asdA, APA386B_482.
- L-Alanine <=> D-Alanine (R00401, EC 5.1.1.1). Catalysed by alanine racemase: alr (APA386B_1310).
- Formate <=> CO2. Formate + NAD+ <=> H+ + CO2 + NADH (R00519, EC 1.17.1.9). Catalysed by formate dehydrogenase iron-sulfur subunit: fdoH (APA386B_351); formate dehydrogenase subunit gamma: fdoI (APA386B_350).
- Formyl-CoA <=> Oxalyl-CoA. Oxalyl-CoA <=> Formyl-CoA + CO2 (R01908, EC 4.1.1.8). Catalysed by oxalyl-CoA decarboxylase: oxcA (APA386B_504).
- Formyl-CoA + Oxalate <=> Oxalyl-CoA + Formate. Formyl-CoA + Oxalate <=> Formate + Oxalyl-CoA (R07290, EC 2.8.3.16). Catalysed by formyl-CoA transferase: frc (APA386B_505).
- Indole <=> L-Tryptophan. L-Serine + Indole <=> L-Tryptophan + H2O (R00674, EC 4.2.1.20). Catalysed by tryptophan synthase alpha chain: trpA; tryptophan synthase beta chain: trpB.
- 3-Dehydroshikimate <=> Shikimate. Shikimate + PQQ <=> 3-Dehydroshikimate + PQQH2 (R02415, EC 1.1.5.8). Catalysed by quinate dehydrogenase (quinone): gcd (APA386B_1016).
- Pyridoxal phosphate <=> Pyridoxamine phosphate. Pyridoxamine phosphate + H2O + Oxygen <=> Pyridoxal phosphate + Ammonia + Hydrogen peroxide (R00277, EC 1.4.3.5). Catalysed by pyridoxamine 5'-phosphate oxidase: pdxH.
- D-Gluconic acid <=> D-Glucono-1,5-lactone. D-Glucono-1,5-lactone + H2O <=> D-Gluconic acid (R01519, EC 3.1.1.17). Catalysed by gluconolactonase: APA386B_2110.
- D-Glucono-1,5-lactone <=> D-Glucose. D-Glucose + Ubiquinone <=> D-Glucono-1,5-lactone + Ubiquinol (R06620, EC 1.1.5.2). Catalysed by quinoprotein glucose dehydrogenase: APA386B_2133, gcd (APA386B_325).
- D-Gluconic acid <=> 6-Phospho-D-gluconate. ATP + D-Gluconic acid <=> ADP + 6-Phospho-D-gluconate (R01737, EC 2.7.1.12). Catalysed by gluconokinase: gntK (APA386B_1158).
- O-Phospho-L-serine <=> L-Cysteine. O-Phospho-L-serine + Hydrogen sulfide <=> L-Cysteine + Orthophosphate (R07274, EC 2.5.1.47). Catalysed by cysteine synthase: cysB, APA386B_2256.
- dTTP <=> dTMP. dTTP + H2O <=> dTMP + Diphosphate (R11323, EC 3.6.1.9, 3.6.1.-). Catalysed by nucleoside triphosphate diphosphatase: mazG; nucleoside triphosphate pyrophosphatase: maf.
- 7,8-Diaminononanoate <=> 8-Amino-7-(carboxyamino)nonanoate. 7,8-Diaminononanoate + CO2 <=> 8-Amino-7-(carboxyamino)nonanoate (R12933, EC 6.3.3.3). Catalysed by dethiobiotin synthetase: APA386B_2613.
- Biotin <=> Biotinyl-5'-AMP. ATP + Biotin <=> Diphosphate + Biotinyl-5'-AMP (R01074, EC 6.3.4.15). Catalysed by BirA family transcriptional regulator, biotin operon repressor / biotin---[acetyl-CoA-carboxylase] ligase: birA (APA386B_555).
- Biotinyl-5'-AMP <=> Holo-[carboxylase]. Biotinyl-5'-AMP + Apo-[carboxylase] <=> AMP + Holo-[carboxylase] (R05145, EC 6.3.4.15). Catalysed by BirA family transcriptional regulator, biotin operon repressor / biotin---[acetyl-CoA-carboxylase] ligase: birA.
- Allantoate <=> (S)-Ureidoglycine. Allantoate + H2O <=> (S)-Ureidoglycine + Ammonia + CO2 (R02423, EC 3.5.3.9). Catalysed by allantoate deiminase: amaB (APA386B_118).

Name of this pathway: Metabolic pathways - Acetobacter pasteurianus 386B
KEGG pathway apk01100
